Pathway: Quorum sensing - Campylobacter fetus subsp. fetus 82-40
KEGG pathway cff02024
Organism: Campylobacter fetus subsp. fetus 82-40 (Prokaryotes > Bacteria > Campylobacterota > Campylobacter)
Derived from the reference map by orthology, which does not show that the pathway is active here.
Class: Cellular Processes > Cellular community - prokaryotes

Interactions and regulation (reference wiring, genes placed by orthology)
  luxS is linked to R-THMF (relation type not given).

Genes
  luxS (CFF8240_0111): S-Ribosylhomocysteinase (LuxS) [K07173; EC 4.4.1.21]
  CFF8240_0350: anthranilate synthase component 1 [K01657; EC 4.1.3.27]
  CFF8240_0633: 3-deoxy-7-phosphoheptulonate synthase [K01626; EC 2.5.1.54]
  CFF8240_1108: ABC transporter, periplasmic substrate-binding protein [K02055]
  CFF8240_1102: ABC transporter, permease protein [K02053]
  CFF8240_1103: ABC transporter, permease protein [K02054]
  CFF8240_1101: ABC transport system ATP-binding protein [K02052]
  CFF8240_0399: branched-chain amino-acid ABC transport system periplasmic binding protein [K01999]
  CFF8240_0400: ABC transporter, hydrophobic amino acid uptake transporter (haat) family, permease protein [K01997]
  CFF8240_0401: ABC transport system permease protein [K01998]
  CFF8240_0402: high affinity branched-chain amino acid ABC transporter, ATP-binding protein [K01995]
  CFF8240_0403: high affinity branched-chain amino acid ABC transporter, ATP-binding protein [K01996]
  CFF8240_1668: acyl-CoA synthase [K01897; EC 6.2.1.3]
  CFF8240_1732: zinc uptake regulation protein [K09823]
  ribA (CFF8240_1575): GTP cyclohydrolase II [K01497; EC 3.5.4.25]
  ribD (CFF8240_1488): riboflavin biosynthesis protein RibD [K11752; EC 3.5.4.26, 1.1.1.193]
  CFF8240_0117: RND efflux system, outer membrane lipoprotein CmeC [K18139]
  CFF8240_0553: inner membrane protein, 60 kDa [K03217]
  secE (CFF8240_1322): preprotein translocase, SecE subunit [K03073]
  CFF8240_1783: protein-export membrane protein [K03075]
  CFF8240_0053: preprotein translocase, SecY subunit [K03076]
  yajC (CFF8240_0727): preprotein translocase, YajC subunit [K03210]
  secA (CFF8240_0576): preprotein translocase, SecA subunit [K03070; EC 7.4.2.8]
  ftsY (CFF8240_0499): signal recognition particle-docking protein FtsY [K03110]
  ffh (CFF8240_1039): signal recognition particle protein [K03106; EC 3.6.5.4]
